One subsystem of Lactobacillus plantarum strain RI-165 (Tjmoutinho/Lactobacillus), a genome-scale metabolic model of Lactiplantibacillus plantarum: 3 reactions and 2 genes.
The model file names no subsystems; reactions are grouped by the subsystem or pathway that their identifiers have in BiGG, VMH, KEGG or MetaCyc, so a group may be only a fragment of its pathway.

1. Acylamide aminohydrolase, EC 3.5.1.4
   H2O + Benzamide -> NH3 + Benzoate  (cytosol)
   Genes: 1590_._357_._peg_._2171

2. rxn03721, EC 3.1.8.1
   H2O + DNTP <-> H+ + PNP + DETP  (cytosol)
   Genes: 1590_._357_._peg_._2272

3. rxn03837, EC 3.1.8.1
   H2O + Paraoxon <-> H+ + PNP + Diethylphosphoric acid  (cytosol)
   Genes: 1590_._357_._peg_._2272

Genes: 1590_._357_._peg_._2171, 1590_._357_._peg_._2272

Subsystem: Aminobenzoate degradation